# Metabolic pathways - Alligator sinensis (Chinese alligator) (part 3 of 14)
KEGG pathway asn01100
Organism: Alligator sinensis (Chinese alligator) (Eukaryotes > Animals > Reptiles > Crocodylia)
Genes are placed on KEGG's reference pathway by orthology. The organism may not use every step.

## GPI-anchor biosynthesis, core oligosaccharide (module M00065, complete in this genome)
5) (GlcN)1 (Ino(acyl)-P)1 (Man)1 <=> (GlcN)1 (Ino(acyl)-P)1 (Man)2. G00146 + Dolichyl phosphate D-mannose <=> G13128 + Dolichyl phosphate (R12350, EC 2.4.1.-). Catalysed by GPI mannosyltransferase 2: PIGV (102373207).
6) (GlcN)1 (Ino(acyl)-P)1 (Man)2 <=> (GlcN)1 (Ino(acyl)-P)1 (Man)2 (EtN)1 (P)1. G13128 + Phosphatidylethanolamine <=> G00148 + 1,2-Diacyl-sn-glycerol (R12351, EC 2.7.-.-). Catalysed by GPI ethanolamine phosphate transferase 1: PIGN (102380344).
7) (GlcN)1 (Ino(acyl)-P)1 (Man)2 (EtN)1 (P)1 <=> (GlcN)1 (Ino(acyl)-P)1 (Man)3 (EtN)1 (P)1. Dolichyl phosphate D-mannose + G00148 <=> Dolichyl phosphate + G00149 (R05922, EC 2.4.1.-). Catalysed by GPI mannosyltransferase 3: PIGB (102385171).
8) (GlcN)1 (Ino(acyl)-P)1 (Man)3 (EtN)1 (P)1 <=> (GlcN)1 (Ino(acyl)-P)1 (Man)3 (EtN)2 (P)2. Phosphatidylethanolamine + G00149 <=> 1,2-Diacyl-sn-glycerol + G13044 (R08107, EC 2.7.-.-). Catalysed by GPI ethanolamine phosphate transferase 2/3 subunit F: PIGF (102368476); GPI ethanolamine phosphate transferase 3 subunit O: PIGO (102368703).
9) (GlcN)1 (Ino(acyl)-P)1 (Man)3 (EtN)2 (P)2 <=> (GlcN)1 (Ino(acyl)-P)1 (Man)3 (EtN)3 (P)3. Phosphatidylethanolamine + G13044 <=> 1,2-Diacyl-sn-glycerol + G13152 (R12702, EC 2.7.-.-). Catalysed by GPI ethanolamine phosphate transferase 2/3 subunit F: PIGF; ethanolamine phosphate transferase 2 subunit G: PIGG (102374971).

## Gluconeogenesis, oxaloacetate => fructose-6P (module M00003, complete in this genome)
1) Oxaloacetate <=> Phosphoenolpyruvate. GTP + Oxaloacetate <=> GDP + Phosphoenolpyruvate + CO2 (R00431, EC 4.1.1.32). Catalysed by phosphoenolpyruvate carboxykinase (GTP): PCK1 (102377413), PCK2 (102384985). Alternatively: ITP + Oxaloacetate <=> IDP + Phosphoenolpyruvate + CO2 (R00726, EC 4.1.1.32). Catalysed by phosphoenolpyruvate carboxykinase (GTP): PCK1, PCK2.
2) Phosphoenolpyruvate <=> 2-Phospho-D-glycerate. Reaction R00658 (ENO1, ENO2, 102378235, 102380065, ENO4), as in step 9 of module M00001.
3) 2-Phospho-D-glycerate <=> 3-Phospho-D-glycerate. Reaction R01518 (PGAM1, PGAM2, BPGM), as in step 8 of module M00001.
4) 3-Phospho-D-glycerate <=> 3-Phospho-D-glyceroyl phosphate. Reaction R01512 (PGK1), as in step 7 of module M00001.
5) 3-Phospho-D-glyceroyl phosphate <=> D-Glyceraldehyde 3-phosphate. Reaction R01061 (GAPDH, GAPDHS), as in step 6 of module M00001.
6) D-Glyceraldehyde 3-phosphate <=> Glycerone phosphate. Reaction R01015 (TPI1), as in step 5 of module M00001.
7) Glycerone phosphate + D-Glyceraldehyde 3-phosphate <=> D-Fructose 1,6-bisphosphate. Reaction R01068 (ALDOC, ALDOA, ALDOB), as in step 4 of module M00001.
8) D-Fructose 1,6-bisphosphate <=> D-Fructose 6-phosphate. D-Fructose 1,6-bisphosphate + H2O <=> D-Fructose 6-phosphate + Orthophosphate (R00762, EC 3.1.3.11). Catalysed by fructose-1,6-bisphosphatase I: 102383341, 102383601.

## Adenine ribonucleotide degradation, AMP => Urate (module M00958, complete in this genome)
1) AMP <=> IMP. AMP + H2O <=> IMP + Ammonia (R00181, EC 3.5.4.6). Catalysed by AMP deaminase: AMPD3 (102375428), AMPD2 (102376899).
2) IMP <=> Inosine. IMP + H2O <=> Inosine + Orthophosphate (R01126, EC 3.1.3.5). Catalysed by 5'-nucleotidase: 102368706, NT5M (102370230), NT5C (102374042), 102375304, NT5C2 (102386584), NT5C1A (102386826); 5'-nucleotidase: NT5E (102380423).
3) From the substrate of step 1: AMP <=> Adenosine. AMP + H2O <=> Adenosine + Orthophosphate (R00183, EC 3.1.3.5). Catalysed by 5'-nucleotidase: 102368706, NT5M, NT5C, 102375304, NT5C2, NT5C1A; 5'-nucleotidase: NT5E.
4) Adenosine <=> Inosine. Adenosine + H2O <=> Inosine + Ammonia (R01560, EC 3.5.4.4). Catalysed by adenosine deaminase: ADA (102385988); purine-nucleoside/S-methyl-5'-thioadenosine phosphorylase / adenosine deaminase: LACC1; adenosine deaminase CECR1: ADA2 (102377014).
5) Inosine <=> Hypoxanthine. Inosine + Orthophosphate <=> Hypoxanthine + alpha-D-Ribose 1-phosphate (R01863, EC 2.4.2.1). Catalysed by purine-nucleoside phosphorylase: 102367760, PNP (102369610), 102380838; purine-nucleoside/S-methyl-5'-thioadenosine phosphorylase / adenosine deaminase: LACC1.
6) Hypoxanthine <=> Xanthine. Hypoxanthine + NAD+ + H2O <=> Xanthine + NADH + H+ (R01768, EC 1.17.1.4). Catalysed by xanthine dehydrogenase/oxidase: XDH (102374197). Alternatively: Hypoxanthine + Oxygen + H2O <=> Xanthine + Hydrogen peroxide (R01769, EC 1.17.3.2). Catalysed by xanthine dehydrogenase/oxidase: XDH.
7) Xanthine <=> Urate. Xanthine + NAD+ + H2O <=> Urate + NADH + H+ (R02103, EC 1.17.1.4). Catalysed by xanthine dehydrogenase/oxidase: XDH. Alternatively: Xanthine + H2O + Oxygen <=> Urate + Hydrogen peroxide (R02107, EC 1.17.3.2). Catalysed by xanthine dehydrogenase/oxidase: XDH.

## Deoxyribonucleotide biosynthesis, ADP/GDP/CDP/UDP => dATP/dGTP/dCTP/dUTP (module M00053, complete in this genome)
1) ADP <=> dADP. dADP + Thioredoxin disulfide + H2O <=> Thioredoxin + ADP (R02017, EC 1.17.4.1). Catalysed by ribonucleoside-diphosphate reductase subunit M1: RRM1 (102385541); ribonucleoside-diphosphate reductase subunit M2: RRM2 (102370540), RRM2B (102379850).
2) dADP <=> dATP. ATP + dADP <=> ADP + dATP (R01137, EC 2.7.4.6). Catalysed by nucleoside-diphosphate kinase: NME6 (102370344), 102374217, 102374469, NME3 (102378571), NME7 (102380186), 102388800; adenylate/nucleoside-diphosphate kinase: AK9 (106721938).
3) New starting compound: GDP <=> dGDP. dGDP + Thioredoxin disulfide + H2O <=> GDP + Thioredoxin (R02019, EC 1.17.4.1). Catalysed by ribonucleoside-diphosphate reductase subunit M1: RRM1; ribonucleoside-diphosphate reductase subunit M2: RRM2, RRM2B.
4) dGDP <=> dGTP. ATP + dGDP <=> ADP + dGTP (R01857, EC 2.7.4.6). Catalysed by nucleoside-diphosphate kinase: NME6, 102374217, 102374469, NME3, NME7, 102388800; adenylate/nucleoside-diphosphate kinase: AK9.
5) New starting compound: CDP <=> dCDP. dCDP + Thioredoxin disulfide + H2O <=> Thioredoxin + CDP (R02024, EC 1.17.4.1). Catalysed by ribonucleoside-diphosphate reductase subunit M1: RRM1; ribonucleoside-diphosphate reductase subunit M2: RRM2, RRM2B.
6) dCDP <=> dCTP. ATP + dCDP <=> ADP + dCTP (R02326, EC 2.7.4.6). Catalysed by nucleoside-diphosphate kinase: NME6, 102374217, 102374469, NME3, NME7, 102388800; adenylate/nucleoside-diphosphate kinase: AK9.
7) New starting compound: UDP <=> dUDP. dUDP + Thioredoxin disulfide + H2O <=> Thioredoxin + UDP (R02018, EC 1.17.4.1). Catalysed by ribonucleoside-diphosphate reductase subunit M1: RRM1; ribonucleoside-diphosphate reductase subunit M2: RRM2, RRM2B.
8) dUDP <=> dUTP. ATP + dUDP <=> ADP + dUTP (R02331, EC 2.7.4.6). Catalysed by nucleoside-diphosphate kinase: NME6, 102374217, 102374469, NME3, NME7, 102388800; adenylate/nucleoside-diphosphate kinase: AK9.

## Glucuronate pathway (uronate pathway) (module M00014, complete in this genome)
1) UDP-glucose <=> UDP-glucuronate. UDP-glucose + H2O + 2 NAD+ <=> UDP-glucuronate + 2 NADH + 2 H+ (R00286, EC 1.1.1.22). Catalysed by UDPglucose 6-dehydrogenase: UGDH (102368888).
2) UDP-glucuronate <=> beta-D-Glucuronoside. UDP-glucuronate + ROH <=> UDP + beta-D-Glucuronoside (R01383, EC 2.4.1.17). Catalysed by glucuronosyltransferase: 102375964, 102383435, 106721970.
3) beta-D-Glucuronoside <=> D-Glucuronate. H2O + beta-D-Glucuronoside <=> D-Glucuronate + Alcohol (R01478, EC 3.2.1.31). Catalysed by beta-glucuronidase: GUSB (102373260); klotho: KL (102382884).
4) D-Glucuronate <=> L-Gulonate. L-Gulonate + NADP+ <=> D-Glucuronate + NADPH + H+ (R01481, EC 1.1.1.2). Catalysed by alcohol dehydrogenase (NADP+): AKR1A1 (102381941).
5) L-Gulonate <=> 3-Dehydro-L-gulonate. L-Gulonate + NAD+ <=> 3-Dehydro-L-gulonate + NADH + H+ (R02640, EC 1.1.1.45). Catalysed by L-gulonate 3-dehydrogenase: CRYL1 (102385817).
6) 3-Dehydro-L-gulonate <=> L-Xylulose. Reaction R01905. No gene is listed for this step.
7) L-Xylulose <=> Xylitol. Xylitol + NADP+ <=> L-Xylulose + NADPH + H+ (R01904, EC 1.1.1.10). Catalysed by L-xylulose reductase: DCXR (102386149).
8) Xylitol <=> D-Xylulose. Xylitol + NAD+ <=> D-Xylulose + NADH + H+ (R01896, EC 1.1.1.14). Catalysed by L-iditol 2-dehydrogenase: SORD (102385752).
9) D-Xylulose <=> D-Xylulose 5-phosphate. ATP + D-Xylulose <=> ADP + D-Xylulose 5-phosphate (R01639, EC 2.7.1.17). Catalysed by xylulokinase: XYLB (102376778).

## Heparan sulfate degradation (module M00078, complete in this genome)
1) Heparan sulfate <=> (GlcA)2 (GlcN)1 (GlcNAc)1 (LIdoA)1 (S)4. Heparan sulfate + H2O <=> Heparan sulfate + G13034 (R07811, EC 3.2.1.166, 3.2.1.-). Catalysed by heparanase: 102369021; heparanase 2: HPSE2 (102380123).
2) (GlcA)2 (GlcN)1 (GlcNAc)1 (LIdoA)1 (S)4 <=> (GlcA)2 (GlcN)1 (GlcNAc)1 (LIdoA)1 (S)3. G13034 + H2O <=> G13035 + Sulfate (R07812, EC 3.1.6.13). Catalysed by iduronate 2-sulfatase: IDS (102375700).
3) (GlcA)2 (GlcN)1 (GlcNAc)1 (LIdoA)1 (S)3 <=> (GlcA)2 (GlcN)1 (GlcNAc)1 (S)3. G13035 + H2O <=> G13036 + L-Iduronic acid (R07813, EC 3.2.1.76). Catalysed by L-iduronidase: IDUA (102368509).
4) (GlcA)2 (GlcN)1 (GlcNAc)1 (S)3 <=> (GlcA)2 (GlcN)1 (GlcNAc)1 (S)2. G13036 + H2O <=> G13037 + Sulfate (R07814, EC 3.10.1.1). Catalysed by N-sulfoglucosamine sulfohydrolase: SGSH (102382451).
5) (GlcA)2 (GlcN)1 (GlcNAc)1 (S)2 <=> (GlcA)2 (GlcNAc)2 (S)2. Acetyl-CoA + G13037 <=> CoA + G13038 (R07815, EC 2.3.1.78). Catalysed by heparan-alpha-glucosaminide N-acetyltransferase: 102367842, HGSNAT (102380180).
6) (GlcA)2 (GlcNAc)2 (S)2 <=> (GlcA)2 (GlcNAc)1 (S)2. G13038 + H2O <=> G13039 + N-Acetyl-D-glucosamine (R07816, EC 3.2.1.50). Catalysed by alpha-N-acetylglucosaminidase: NAGLU (102381785).
7) (GlcA)2 (GlcNAc)1 (S)2 <=> (GlcA)2 (GlcNAc)1 (S)1. Reaction R07817. No gene is listed for this step.
8) (GlcA)2 (GlcNAc)1 (S)1 <=> (GlcA)1 (GlcNAc)1 (S)1. G13040 + H2O <=> G09660 + D-Glucuronate (R07818, EC 3.2.1.31). Catalysed by beta-glucuronidase: GUSB.
9) (GlcA)1 (GlcNAc)1 (S)1 <=> (GlcA)1 (GlcNAc)1. G09660 + H2O <=> G02632 + Sulfate (R07819, EC 3.1.6.14). Catalysed by N-acetylglucosamine-6-sulfatase: GNS (102371974).

## beta-Oxidation, peroxisome, VLCFA (module M00861, complete in this genome)
1) (6Z,9Z,12Z,15Z,18Z,21Z)-Tetracosahexaenoyl-CoA => (2E,6Z,9Z,12Z,15Z,18Z,21Z)-Tetracosaheptaenoyl-CoA. (6Z,9Z,12Z,15Z,18Z,21Z)-Tetracosahexaenoyl-CoA + Oxygen <=> (2E,6Z,9Z,12Z,15Z,18Z,21Z)-Tetracosaheptaenoyl-CoA + Hydrogen peroxide (R07934, EC 1.3.3.6). Catalysed by acyl-CoA oxidase: ACOX3, ACOX1, 102379811.
2) (2E,6Z,9Z,12Z,15Z,18Z,21Z)-Tetracosaheptaenoyl-CoA => (3R,6Z,9Z,12Z,15Z,18Z,21Z)-3-Hydroxytetracosahexaenoyl-CoA. (3R,6Z,9Z,12Z,15Z,18Z,21Z)-3-Hydroxytetracosahexaenoyl-CoA <=> (2E,6Z,9Z,12Z,15Z,18Z,21Z)-Tetracosaheptaenoyl-CoA + H2O (R07935, EC 4.2.1.119). Catalysed by (3R)-3-hydroxyacyl-CoA dehydrogenase / 3a,7a,12a-trihydroxy-5b-cholest-24-enoyl-CoA hydratase / enoyl-CoA hydratase 2: HSD17B4 (102371766).
3) (3R,6Z,9Z,12Z,15Z,18Z,21Z)-3-Hydroxytetracosahexaenoyl-CoA => (6Z,9Z,12Z,15Z,18Z,21Z)-3-Oxotetracosahexaenoyl-CoA. (3R,6Z,9Z,12Z,15Z,18Z,21Z)-3-Hydroxytetracosahexaenoyl-CoA + NAD+ <=> (6Z,9Z,12Z,15Z,18Z,21Z)-3-Oxotetracosahexaenoyl-CoA + NADH + H+ (R07936, EC 1.1.1.-). Catalysed by (3R)-3-hydroxyacyl-CoA dehydrogenase / 3a,7a,12a-trihydroxy-5b-cholest-24-enoyl-CoA hydratase / enoyl-CoA hydratase 2: HSD17B4.
4) (6Z,9Z,12Z,15Z,18Z,21Z)-3-Oxotetracosahexaenoyl-CoA => (4Z,7Z,10Z,13Z,16Z,19Z)-Docosahexaenoyl-CoA. (4Z,7Z,10Z,13Z,16Z,19Z)-Docosahexaenoyl-CoA + Acetyl-CoA <=> CoA + (6Z,9Z,12Z,15Z,18Z,21Z)-3-Oxotetracosahexaenoyl-CoA (R07937, EC 2.3.1.16). Catalysed by acetyl-CoA acyltransferase 1: ACAA1.
5) New starting compound: (6Z,9Z,12Z,15Z,18Z)-Tetracosapentaenoyl-CoA => (2E,6Z,9Z,12Z,15Z,18Z)-Tetracosahexaenoyl-CoA. (6Z,9Z,12Z,15Z,18Z)-Tetracosapentaenoyl-CoA + Oxygen <=> (2E,6Z,9Z,12Z,15Z,18Z)-Tetracosahexaenoyl-CoA + Hydrogen peroxide (R07950, EC 1.3.3.6). Catalysed by acyl-CoA oxidase: ACOX3, ACOX1, 102379811.
6) (2E,6Z,9Z,12Z,15Z,18Z)-Tetracosahexaenoyl-CoA => (3R,6Z,9Z,12Z,15Z,18Z)-3-Hydroxytetracosapentaenoyl-CoA. (3R,6Z,9Z,12Z,15Z,18Z)-3-Hydroxytetracosapentaenoyl-CoA <=> (2E,6Z,9Z,12Z,15Z,18Z)-Tetracosahexaenoyl-CoA + H2O (R07951, EC 4.2.1.119). Catalysed by (3R)-3-hydroxyacyl-CoA dehydrogenase / 3a,7a,12a-trihydroxy-5b-cholest-24-enoyl-CoA hydratase / enoyl-CoA hydratase 2: HSD17B4.
7) (3R,6Z,9Z,12Z,15Z,18Z)-3-Hydroxytetracosapentaenoyl-CoA => (6Z,9Z,12Z,15Z,18Z)-3-Oxotetracosapentaenoyl-CoA. (3R,6Z,9Z,12Z,15Z,18Z)-3-Hydroxytetracosapentaenoyl-CoA + NAD+ <=> (6Z,9Z,12Z,15Z,18Z)-3-Oxotetracosapentaenoyl-CoA + NADH + H+ (R07952, EC 1.1.1.-). Catalysed by (3R)-3-hydroxyacyl-CoA dehydrogenase / 3a,7a,12a-trihydroxy-5b-cholest-24-enoyl-CoA hydratase / enoyl-CoA hydratase 2: HSD17B4.
8) (6Z,9Z,12Z,15Z,18Z)-3-Oxotetracosapentaenoyl-CoA => (4Z,7Z,10Z,13Z,16Z)-Docosapentaenoyl-CoA. (4Z,7Z,10Z,13Z,16Z)-Docosapentaenoyl-CoA + Acetyl-CoA <=> CoA + (6Z,9Z,12Z,15Z,18Z)-3-Oxotetracosapentaenoyl-CoA (R07953, EC 2.3.1.16). Catalysed by acetyl-CoA acyltransferase 1: ACAA1.

## Heme biosynthesis, animals and fungi, glycine => heme (module M00868, complete in this genome)
1) Glycine <=> 5-Aminolevulinate. Succinyl-CoA + Glycine <=> 5-Aminolevulinate + CoA + CO2 (R00830, EC 2.3.1.37). Catalysed by 5-aminolevulinate synthase: ALAS2 (102375887), ALAS1 (102379535).
2) 5-Aminolevulinate <=> Porphobilinogen. 2 5-Aminolevulinate <=> Porphobilinogen + 2 H2O (R00036, EC 4.2.1.24). Catalysed by porphobilinogen synthase: ALAD (102375451).
3) Porphobilinogen <=> Hydroxymethylbilane. 4 Porphobilinogen + H2O <=> Hydroxymethylbilane + 4 Ammonia (R00084, EC 2.5.1.61). Catalysed by hydroxymethylbilane synthase: HMBS (102385570).
4) Hydroxymethylbilane <=> Uroporphyrinogen III. Hydroxymethylbilane <=> Uroporphyrinogen III + H2O (R03165, EC 4.2.1.75). Catalysed by uroporphyrinogen-III synthase: UROS (102374239).
5) Uroporphyrinogen III <=> Coproporphyrinogen III. Uroporphyrinogen III <=> Coproporphyrinogen III + 4 CO2 (R03197, EC 4.1.1.37). Catalysed by uroporphyrinogen decarboxylase: UROD (102385151).
6) Coproporphyrinogen III <=> Protoporphyrinogen IX. Coproporphyrinogen III + Oxygen <=> Protoporphyrinogen IX + 2 CO2 + 2 H2O (R03220, EC 1.3.3.3). Catalysed by coproporphyrinogen III oxidase: CPOX (102381414).
7) Protoporphyrinogen IX <=> Protoporphyrin. Protoporphyrinogen IX + 3 Oxygen <=> Protoporphyrin + 3 Hydrogen peroxide (R03222, EC 1.3.3.4). Catalysed by protoporphyrinogen/coproporphyrinogen III oxidase: PPOX (102367922).
8) Protoporphyrin <=> Heme. Protoporphyrin + Fe2+ <=> Heme + 2 H+ (R00310, EC 4.98.1.1). Catalysed by protoporphyrin/coproporphyrin ferrochelatase: FECH (102376273).

## NAD biosynthesis, tryptophan => quinolinate => NAD (module M00912, complete in this genome)
1) L-Tryptophan <=> L-Formylkynurenine. L-Tryptophan + Oxygen <=> L-Formylkynurenine (R00678, EC 1.13.11.11, 1.13.11.52). Catalysed by tryptophan 2,3-dioxygenase: TDO2 (102387899); indoleamine 2,3-dioxygenase: IDO2 (102376360).
2) L-Formylkynurenine <=> L-Kynurenine. L-Formylkynurenine + H2O <=> Formate + L-Kynurenine (R01959, EC 3.5.1.9). Catalysed by arylformamidase: AFMID (102382271).
3) L-Kynurenine <=> 3-Hydroxy-L-kynurenine. L-Kynurenine + Oxygen + NADPH + H+ <=> 3-Hydroxy-L-kynurenine + NADP+ + H2O (R01960, EC 1.14.13.9). Catalysed by kynurenine 3-monooxygenase: KMO (102374480).
4) 3-Hydroxy-L-kynurenine <=> 3-Hydroxyanthranilate. 3-Hydroxy-L-kynurenine + H2O <=> 3-Hydroxyanthranilate + L-Alanine (R02668, EC 3.7.1.3). Catalysed by kynureninase: KYNU (102376354).
5) 3-Hydroxyanthranilate <=> 2-Amino-3-carboxymuconate semialdehyde. 3-Hydroxyanthranilate + Oxygen <=> 2-Amino-3-carboxymuconate semialdehyde (R02665, EC 1.13.11.6). Catalysed by 3-hydroxyanthranilate 3,4-dioxygenase: HAAO (102377804).
6) 2-Amino-3-carboxymuconate semialdehyde <=> Quinolinate. Quinolinate + H2O <=> 2-Amino-3-carboxymuconate semialdehyde (R04293). Non-enzymatic.
7) Quinolinate <=> Nicotinate D-ribonucleotide. Nicotinate D-ribonucleotide + Diphosphate + CO2 <=> Quinolinate + 5-Phospho-alpha-D-ribose 1-diphosphate (R03348, EC 2.4.2.19). Catalysed by nicotinate-nucleotide pyrophosphorylase (carboxylating): QPRT (102371265).
8) Nicotinate D-ribonucleotide <=> Deamino-NAD+. ATP + Nicotinate D-ribonucleotide <=> Diphosphate + Deamino-NAD+ (R03005, EC 2.7.7.1, 2.7.7.18). Catalysed by nicotinamide mononucleotide adenylyltransferase: NMNAT1 (102369005), NMNAT3 (102377244), NMNAT2 (102385926).
9) Deamino-NAD+ <=> NAD+. ATP + Deamino-NAD+ + L-Glutamine + H2O <=> AMP + Diphosphate + NAD+ + L-Glutamate (R00257, EC 6.3.5.1). Catalysed by NAD+ synthase (glutamine-hydrolysing): NADSYN1 (102379309).

## C19-Steroid hormone biosynthesis (androgen backdoor pathway), pregnenolone => androsterone => dihydrotestosterone (module M00977, complete in this genome)
1) Pregnenolone <=> 17alpha-Hydroxypregnenolone. Pregnenolone + [Reduced NADPH---hemoprotein reductase] + Oxygen <=> 17alpha-Hydroxypregnenolone + [Oxidized NADPH---hemoprotein reductase] + H2O (R03783, EC 1.14.14.19). Catalysed by steroid 17alpha-monooxygenase / 17alpha-hydroxyprogesterone deacetylase: 102372221.
2) 17alpha-Hydroxypregnenolone <=> 17alpha-Hydroxyprogesterone. 17alpha-Hydroxypregnenolone + NAD+ <=> 17alpha-Hydroxyprogesterone + NADH + H+ (R03327, EC 1.1.1.145, 5.3.3.1). Catalysed by 3beta-hydroxy-Delta5-steroid dehydrogenase / steroid Delta-isomerase: HSD3B1 (102367786).
3) 17alpha-Hydroxyprogesterone <=> 5alpha-Pregnan-17alpha-ol-3,20-dione. 5alpha-Pregnan-17alpha-ol-3,20-dione + NADP+ <=> 17alpha-Hydroxyprogesterone + NADPH + H+ (R13215, EC 1.3.1.22). Catalysed by 3-oxo-5-alpha-steroid 4-dehydrogenase 1: SRD5A1 (102380496).
4) 5alpha-Pregnan-17alpha-ol-3,20-dione <=> 5alpha-Pregnane-3alpha,17alpha-diol-20-one. 5alpha-Pregnan-17alpha-ol-3,20-dione + NADH + H+ <=> 5alpha-Pregnane-3alpha,17alpha-diol-20-one + NAD+ (R13216, EC 1.1.1.239). Catalysed by 17beta-estradiol 17-dehydrogenase / all-trans-retinol dehydrogenase (NAD+) / 3alpha(17beta)-hydroxysteroid dehydrogenase (NAD+): 102370921, 102371169.
5) 5alpha-Pregnane-3alpha,17alpha-diol-20-one <=> Androsterone. 5alpha-Pregnane-3alpha,17alpha-diol-20-one + [Reduced NADPH---hemoprotein reductase] + Oxygen <=> Androsterone + Acetate + [Oxidized NADPH---hemoprotein reductase] + H2O (R13218, EC 1.14.14.32). Catalysed by steroid 17alpha-monooxygenase / 17alpha-hydroxyprogesterone deacetylase: 102372221.
6) Androsterone <=> Androstan-3alpha,17beta-diol. Androstan-3alpha,17beta-diol + NAD+ <=> Androsterone + NADH + H+ (R13039, EC 1.1.1.-). Catalysed by hydroxysteroid 17beta dehydrogenase 11: 102384407. Alternatively: Androsterone + NADPH + H+ <=> Androstan-3alpha,17beta-diol + NADP+ (R13219, EC 1.1.1.64). Catalysed by testosterone 17beta-dehydrogenase (NADP+): HSD17B3 (102387576).
7) Androstan-3alpha,17beta-diol <=> Dihydrotestosterone. Androstan-3alpha,17beta-diol + NAD+ <=> Dihydrotestosterone + NADH + H+ (R04330, EC 1.1.1.239, 1.1.1.-). Catalysed by 17beta-estradiol 17-dehydrogenase / all-trans-retinol dehydrogenase (NAD+) / 3alpha(17beta)-hydroxysteroid dehydrogenase (NAD+): 102370921, 102371169; 11-cis-retinol dehydrogenase / 3alpha-hydroxysteroid dehydrogenase: RDH5 (102385802); retinol dehydrogenase / 3alpha-hydroxysteroid dehydrogenase: DHRS9 (102380744).

## Ascorbate biosynthesis, animals, glucose-1P => ascorbate (module M00129, complete in this genome)
1) D-Glucose 1-phosphate <=> UDP-glucose. UTP + D-Glucose 1-phosphate <=> Diphosphate + UDP-glucose (R00289, EC 2.7.7.9). Catalysed by UTP--glucose-1-phosphate uridylyltransferase: UGP2 (102372862).
2) UDP-glucose <=> UDP-glucuronate. Reaction R00286 (UGDH), as in step 1 of module M00014.
3) UDP-glucuronate <=> beta-D-Glucuronoside. Reaction R01383 (102375964, 102383435, 106721970), as in step 2 of module M00014.
4) beta-D-Glucuronoside <=> D-Glucuronate. Reaction R01478 (GUSB, KL), as in step 3 of module M00014.
5) D-Glucuronate <=> L-Gulonate. Reaction R01481 (AKR1A1), as in step 4 of module M00014.
6) L-Gulonate <=> L-Gulono-1,4-lactone. L-Gulono-1,4-lactone + H2O <=> L-Gulonate (R02933, EC 3.1.1.17). Catalysed by gluconolactonase: 102382783, 102383173.
7) L-Gulono-1,4-lactone => Ascorbate. L-Gulono-1,4-lactone + Oxygen <=> L-xylo-Hexulonolactone + Hydrogen peroxide (R03184, EC 1.1.3.8). Catalysed by L-gulonolactone oxidase: 102383993. Then: Ascorbate <=> L-xylo-Hexulonolactone (R00647). Non-enzymatic. Alternatively: L-Gulono-1,4-lactone + Oxygen <=> Ascorbate + Hydrogen peroxide (R10053, EC 1.1.3.8). Catalysed by L-gulonolactone oxidase: 102383993.

## Tryptophan metabolism, tryptophan => kynurenine => 2-aminomuconate (module M00038, complete in this genome)
1) L-Tryptophan <=> L-Formylkynurenine. Reaction R00678 (TDO2, IDO2), as in step 1 of module M00912.
2) L-Formylkynurenine <=> L-Kynurenine. Reaction R01959 (AFMID), as in step 2 of module M00912.
3) L-Kynurenine <=> 3-Hydroxy-L-kynurenine. Reaction R01960 (KMO), as in step 3 of module M00912.
4) 3-Hydroxy-L-kynurenine <=> 3-Hydroxyanthranilate. Reaction R02668 (KYNU), as in step 4 of module M00912.
5) 3-Hydroxyanthranilate <=> 2-Amino-3-carboxymuconate semialdehyde. Reaction R02665 (HAAO), as in step 5 of module M00912.
6) 2-Amino-3-carboxymuconate semialdehyde <=> 2-Aminomuconate semialdehyde. 2-Amino-3-carboxymuconate semialdehyde <=> 2-Aminomuconate semialdehyde + CO2 (R04323, EC 4.1.1.45). Catalysed by aminocarboxymuconate-semialdehyde decarboxylase: ACMSD (102368848).
7) 2-Aminomuconate semialdehyde <=> 2-Aminomuconate. 2-Aminomuconate semialdehyde + NAD+ + H2O <=> 2-Aminomuconate + H+ + NADH (R03889, EC 1.2.1.32). Catalysed by aminomuconate-semialdehyde dehydrogenase: ALDH8A1 (102368969).

## Steroid hormone biosynthesis, cholesterol => pregnenolone => progesterone (module M00107, complete in this genome)
1) Cholesterol <=> 20alpha-Hydroxycholesterol. Cholesterol + Oxygen + 2 H+ + 2 Reduced adrenal ferredoxin <=> 20alpha-Hydroxycholesterol + H2O + 2 Oxidized adrenal ferredoxin (R01454, EC 1.14.15.6). Catalysed by cholesterol monooxygenase (side-chain-cleaving): 102381626.
2) 20alpha-Hydroxycholesterol <=> 20alpha,22beta-Dihydroxycholesterol. 20alpha-Hydroxycholesterol + Oxygen + 2 Reduced adrenal ferredoxin + 2 H+ <=> 20alpha,22beta-Dihydroxycholesterol + H2O + 2 Oxidized adrenal ferredoxin (R04854, EC 1.14.15.6). Catalysed by cholesterol monooxygenase (side-chain-cleaving): 102381626.
3) From the substrate of step 1: Cholesterol <=> 22(R)-Hydroxycholesterol. Cholesterol + Oxygen + 2 Reduced adrenal ferredoxin + 2 H+ <=> 22(R)-Hydroxycholesterol + H2O + 2 Oxidized adrenal ferredoxin (R02723, EC 1.14.15.6). Catalysed by cholesterol monooxygenase (side-chain-cleaving): 102381626.
4) 22(R)-Hydroxycholesterol <=> 20alpha,22beta-Dihydroxycholesterol. 22(R)-Hydroxycholesterol + Oxygen + 2 Reduced adrenal ferredoxin + 2 H+ <=> 20alpha,22beta-Dihydroxycholesterol + H2O + 2 Oxidized adrenal ferredoxin (R04855, EC 1.14.15.6). Catalysed by cholesterol monooxygenase (side-chain-cleaving): 102381626.
5) 20alpha,22beta-Dihydroxycholesterol <=> Pregnenolone. 20alpha,22beta-Dihydroxycholesterol + Oxygen + 2 Reduced adrenal ferredoxin + 2 H+ <=> 4-Methylpentanal + Pregnenolone + 2 H2O + 2 Oxidized adrenal ferredoxin (R03933, EC 1.14.15.6). Catalysed by cholesterol monooxygenase (side-chain-cleaving): 102381626.
6) Pregnenolone <=> Progesterone. Pregnenolone + NAD+ <=> Progesterone + NADH + H+ (R02216, EC 1.1.1.145, 5.3.3.1). Catalysed by 3beta-hydroxy-Delta5-steroid dehydrogenase / steroid Delta-isomerase: HSD3B1.

## C19/C18-Steroid hormone biosynthesis, pregnenolone => androstenedione => estrone (module M00110, complete in this genome)
1) Pregnenolone <=> 17alpha-Hydroxypregnenolone. Reaction R03783 (102372221), as in step 1 of module M00977.
2) 17alpha-Hydroxypregnenolone <=> Dehydroepiandrosterone. 17alpha-Hydroxypregnenolone + [Reduced NADPH---hemoprotein reductase] + Oxygen <=> Dehydroepiandrosterone + Acetate + [Oxidized NADPH---hemoprotein reductase] + H2O (R08517, EC 1.14.14.32). Catalysed by steroid 17alpha-monooxygenase / 17alpha-hydroxyprogesterone deacetylase: 102372221.
3) Dehydroepiandrosterone <=> Androstenedione. Dehydroepiandrosterone + NAD+ <=> Androstenedione + NADH + H+ (R01837, EC 1.1.1.145, 5.3.3.1). Catalysed by 3beta-hydroxy-Delta5-steroid dehydrogenase / steroid Delta-isomerase: HSD3B1.
4) Androstenedione <=> 19-Hydroxyandrost-4-ene-3,17-dione. Androstenedione + [Reduced NADPH---hemoprotein reductase] + Oxygen <=> 19-Hydroxyandrost-4-ene-3,17-dione + [Oxidized NADPH---hemoprotein reductase] + H2O (R01840, EC 1.14.14.14). Catalysed by aromatase: 102378511.
5) 19-Hydroxyandrost-4-ene-3,17-dione <=> 19-Oxoandrost-4-ene-3,17-dione. 19-Hydroxyandrost-4-ene-3,17-dione + [Reduced NADPH---hemoprotein reductase] + Oxygen <=> 19-Oxoandrost-4-ene-3,17-dione + [Oxidized NADPH---hemoprotein reductase] + 2 H2O (R04759, EC 1.14.14.14). Catalysed by aromatase: 102378511.
6) 19-Oxoandrost-4-ene-3,17-dione <=> Estrone. 19-Oxoandrost-4-ene-3,17-dione + Oxygen + [Reduced NADPH---hemoprotein reductase] <=> Estrone + Formate + [Oxidized NADPH---hemoprotein reductase] + H2O (R02351, EC 1.14.14.14). Catalysed by aromatase: 102378511.

## Pyrimidine degradation, uracil => beta-alanine, thymine => 3-aminoisobutanoate (module M00046, complete in this genome)
1) Uracil <=> 5,6-Dihydrouracil. 5,6-Dihydrouracil + NADP+ <=> Uracil + NADPH + H+ (R00978, EC 1.3.1.2). Catalysed by dihydropyrimidine dehydrogenase (NADP+): DPYD (102371859).
2) 5,6-Dihydrouracil <=> 3-Ureidopropionate. 5,6-Dihydrouracil + H2O <=> 3-Ureidopropionate (R02269, EC 3.5.2.2). Catalysed by dihydropyrimidinase: DPYS (102379253).
3) 3-Ureidopropionate <=> beta-Alanine. 3-Ureidopropionate + H2O <=> beta-Alanine + CO2 + Ammonia (R00905, EC 3.5.1.6). Catalysed by beta-ureidopropionase: UPB1 (102380155).
4) New starting compound: Thymine <=> (R)-5,6-Dihydrothymine. (R)-5,6-Dihydrothymine + NADP+ <=> Thymine + NADPH + H+ (R01415, EC 1.3.1.2). Catalysed by dihydropyrimidine dehydrogenase (NADP+): DPYD.
5) (R)-5,6-Dihydrothymine <=> (R)-3-Ureidoisobutyrate. (R)-5,6-Dihydrothymine + H2O <=> (R)-3-Ureidoisobutyrate (R03055, EC 3.5.2.2). Catalysed by dihydropyrimidinase: DPYS.
6) (R)-3-Ureidoisobutyrate <=> (R)-3-Amino-2-methylpropanoate. (R)-3-Ureidoisobutyrate + H2O <=> (R)-3-Amino-2-methylpropanoate + CO2 + Ammonia (R04666, EC 3.5.1.6). Catalysed by beta-ureidopropionase: UPB1.

## Tyrosine degradation, tyrosine => homogentisate (module M00044, complete in this genome)
1) L-Tyrosine <=> 3-(4-Hydroxyphenyl)pyruvate. L-Tyrosine + 2-Oxoglutarate <=> 3-(4-Hydroxyphenyl)pyruvate + L-Glutamate (R00734, EC 2.6.1.1, 2.6.1.5). Catalysed by tyrosine aminotransferase: TAT; aspartate aminotransferase, cytoplasmic: GOT1L1 (102373139), GOT1 (102379628); aspartate aminotransferase, mitochondrial: GOT2 (102368022). Alternatively: L-Tyrosine + H2O + Oxygen <=> 3-(4-Hydroxyphenyl)pyruvate + Ammonia + Hydrogen peroxide (R00729, EC 1.4.3.2). Catalysed by L-amino-acid oxidase: 102368180, 102384151, 102384392.
2) 3-(4-Hydroxyphenyl)pyruvate <=> Homogentisate. 3-(4-Hydroxyphenyl)pyruvate + Oxygen <=> Homogentisate + CO2 (R02521, EC 1.13.11.27). Catalysed by 4-hydroxyphenylpyruvate dioxygenase: HPD (102378172).
3) Homogentisate <=> 4-Maleylacetoacetate. Homogentisate + Oxygen <=> 4-Maleylacetoacetate (R02519, EC 1.13.11.5). Catalysed by homogentisate 1,2-dioxygenase: HGD (102380588).
4) 4-Maleylacetoacetate <=> 4-Fumarylacetoacetate (R03181, EC 5.2.1.2). Catalysed by maleylacetoacetate isomerase: GSTZ1 (102371170).
5) 4-Fumarylacetoacetate <=> Acetoacetate + Fumarate. Acetoacetate + Fumarate <=> 4-Fumarylacetoacetate + H2O (R01364, EC 3.7.1.2). Catalysed by fumarylacetoacetase: FAH (102371685).

## Tetrahydrobiopterin biosynthesis, GTP => BH4 (module M00842, complete in this genome)
1) GTP <=> Formamidopyrimidine nucleoside triphosphate. GTP + H2O <=> Formamidopyrimidine nucleoside triphosphate (R00428, EC 3.5.4.16). Catalysed by GTP cyclohydrolase IA: 102374022, GCH1 (102388441).
2) Formamidopyrimidine nucleoside triphosphate <=> 2,5-Diaminopyrimidine nucleoside triphosphate. Formamidopyrimidine nucleoside triphosphate + H2O <=> 2,5-Diaminopyrimidine nucleoside triphosphate + Formate (R05046, EC 3.5.4.16). Catalysed by GTP cyclohydrolase IA: 102374022, GCH1.
3) 2,5-Diaminopyrimidine nucleoside triphosphate <=> 2,5-Diamino-6-(5'-triphosphoryl-3',4'-trihydroxy-2'-oxopentyl)-amino-4-oxopyrimidine (R05048, EC 3.5.4.16). Catalysed by GTP cyclohydrolase IA: 102374022, GCH1.
4) 2,5-Diamino-6-(5'-triphosphoryl-3',4'-trihydroxy-2'-oxopentyl)-amino-4-oxopyrimidine <=> 7,8-Dihydroneopterin 3'-triphosphate. 7,8-Dihydroneopterin 3'-triphosphate + H2O <=> 2,5-Diamino-6-(5'-triphosphoryl-3',4'-trihydroxy-2'-oxopentyl)-amino-4-oxopyrimidine (R04639, EC 3.5.4.16). Catalysed by GTP cyclohydrolase IA: 102374022, GCH1.
5) 7,8-Dihydroneopterin 3'-triphosphate <=> 6-Pyruvoyltetrahydropterin. 7,8-Dihydroneopterin 3'-triphosphate <=> 6-Pyruvoyltetrahydropterin + Triphosphate (R04286, EC 4.2.3.12). Catalysed by 6-pyruvoyltetrahydropterin/6-carboxytetrahydropterin synthase: PTS (102370397), 102370641.
6) 6-Pyruvoyltetrahydropterin <=> Tetrahydrobiopterin. Tetrahydrobiopterin + 2 NADP+ <=> 6-Pyruvoyltetrahydropterin + 2 NADPH + 2 H+ (R08208, EC 1.1.1.153). Catalysed by sepiapterin reductase: SPR (102376190).

## Pyrimidine deoxyribonucleotide biosynthesis, UDP => dTTP (module M00938, complete in this genome)
1) UDP <=> dUDP. Reaction R02018 (RRM1, RRM2, RRM2B), as in step 7 of module M00053.
2) dUDP <=> dUTP. Reaction R02331 (NME6, 102374217, 102374469, NME3, NME7, 102388800, AK9), as in step 8 of module M00053.
3) dUTP <=> dUMP. dUTP + H2O <=> dUMP + Diphosphate (R02100, EC 3.6.1.23). Catalysed by dUTP diphosphatase: DUT (102386683).
